ppunew (SystemsBioinformatics/pub-data): Reactions with no subsystem (part 3 of 3)
Organism: Pseudomonas putida KT2440
504 reactions and 474 genes.

320. meso-2,6-Diaminoheptanedioate carboxy-lyase
   meso-2,6-Diaminoheptanedioate + H+ => L-Lysine + CO2  (cytosol)
   Genes: (PP2077 [PP_2077]) or (PP5227 [PP_5227])

321. L-Lysine carboxy-lyase
   L-Lysine + H+ => Cadaverine + CO2  (cytosol)
   Genes: PP4140 [PP_4140]

322. Diamine oxidase
   Cadaverine + Oxygen => Piperideine + NH4+ + H2O2 + H+  (cytosol)

323. delta-aminovalerate synthesis
   Piperideine + 2 H2O => 5-Aminopentanoate  (cytosol)

324. L-Lysine:oxygen 2-oxidoreductase (decarboxylating)
   L-Lysine + Oxygen => H2O + 5-Aminopentanamide + CO2 + H+  (cytosol)
   Genes: PP0383 [PP_0383]

325. 5-Aminopentanamide amidohydrolase
   H2O + 5-Aminopentanamide + H+ => NH4+ + 5-Aminopentanoate  (cytosol)
   Genes: PP0382 [PP_0382]

326. Ureidoglycolate amidohydrolase (decarboxylating)
   H2O + (-)-Ureidoglycolate + 2 H+ => Glyoxylate + CO2 + 2 NH4+  (cytosol)
   Genes: PP4288 [PP_4288]

327. Ethanol + PQQ >=< PQQH2 + Acetaldehyde
   Ethanol + PQQ => PQQH2 + Acetaldehyde  (cytosol)
   Genes: PP2674 [PP_2674]

328. Acetaldehyde:NAD+ oxidoreductase
   H2O + Acetaldehyde + NAD+ => Acetate + 2 H+ + NADH  (cytosol)
   Genes: PP5278 [PP_5278] or PP2589 [PP_2589] or PP2680 [PP_2680] or PP5258 [PP_5258] or PP3463 [PP_3463] or PP0545 [PP_0545] or PP2694 [PP_2694] or PP3357 [PP_3357]

329. L-Arginine iminohydrolase
   H2O + L-Arginine => NH4+ + L-Citrulline  (cytosol)
   Genes: PP1001 [PP_1001]

330. Cobamide coenzyme + GMP >=< Adenosine-GDP-cobinamide +alpha-Ribazole (R)
   Adenosine-GDP-cobinamide + alpha-Ribazole => Cobamide coenzyme + H+ + GMP  (cytosol)
   Genes: PP1681 [PP_1681]

331. Guanine aminohydrolase
   H2O + Guanine + H+ => NH4+ + Xanthine  (cytosol)
   Genes: PP4281 [PP_4281]

332. D-Amino acid dehydrogenase
   FAD + H2O + D-Alanine => Pyruvate + NH4+ + FADH2  (cytosol)
   Genes: PP4434 [PP_4434] or PP5270 [PP_5270]

333. ATP:carbamate phosphotransferase
   Carbamate + ATP => ADP + Carbamoyl phosphate + H+  (cytosol)
   Genes: PP0999 [PP_0999]

334. uricase
   2 H2O + Urate + Oxygen => CO2 + H2O2 + Allantoin  (cytosol)
   Genes: PP3099 [PP_3099]

335. Allantoin amidohydrolase
   H2O + Allantoin => Allantoate + H+  (cytosol)
   Genes: PP4286 [PP_4286]

336. ATP:2-dehydro-3-deoxy-D-gluconate 6-phosphotransferase
   2-Dehydro-3-deoxy-D-gluconate + ATP => ADP + 2-Dehydro-3-deoxy-6-phospho-D-gluconate + H+  (cytosol)
   Genes: PP3378 [PP_3378]

337. NADPH quinone oxidoreductase
   Ubiquinone-8 + NADPH + H+ => Ubiquinol-8 + NADP+  (cytosol)
   Genes: PP3720 [PP_3720]

338. 2-Chloroethanol + PQQ >=< Chloroacetaldehyde + PQQH2
   PQQ + 2-Chloroethanol => PQQH2 + Chloroacetaldehyde  (cytosol)
   Genes: PP2674 [PP_2674]

339. S-Adenosyl-L-methionine:precorrin-4 C20-methyltransferase
   S-Adenosyl-L-methionine + Precorrin 2 => Precorrin 3A + 8 H+ + S-Adenosyl-L-homocysteine  (cytosol)
   Genes: PP4827 [PP_4827]

340. Precorrin 3A + Oxygen >=< Precorrin 3B
   Oxygen + Precorrin 3A + 2 H+ + NADH => H2O + Precorrin 3B + NAD+  (cytosol)
   Genes: PP4829 [PP_4829]

341. S-Adenosyl-L-methionine:precorrin-3B C17-methyltransferase
   Precorrin 3B + S-Adenosyl-L-methionine => Precorrin 4 + 3 H+ + S-Adenosyl-L-homocysteine  (cytosol)
   Genes: PP4826 [PP_4826]

342. S-adenosyl-L-methionine:precorrin-4 C11 methyltransferase
   Precorrin 4 + S-Adenosyl-L-methionine => Precorrin 5 + H+ + S-Adenosyl-L-homocysteine  (cytosol)
   Genes: PP3410 [PP_3410]

343. Precorrin 6X + Acetate + S-Adenosyl-L-homocysteine >=<Precorrin 5 + S-Adenosyl-L-methionine + H2O (R)
   H2O + S-Adenosyl-L-methionine + Precorrin 5 + 6 H+ => Acetate + Precorrin 6X + S-Adenosyl-L-homocysteine  (cytosol)
   Genes: PP3763 [PP_3763]

344. 5-Methylcytosine aminohydrolase
   H2O + 5-Methylcytosine + H+ => NH4+ + Thymine  (cytosol)
   Genes: PP1100 [PP_1100] or PP3189 [PP_3189]

345. 3-oxo-C12-homoserine lactone acylase
   H2O + N-(3-Oxododecanoyl)homoserine lactone => 3-Oxododecanoate + homoserine lactone  (cytosol)
   Genes: PP2901 [PP_2901]

346. carboxyphosphonoenolpyruvate phosphonomutase
   1-Carboxyvinyl carboxyphosphonate + H+ => 3-(Hydrohydroxyphosphoryl)pyruvate + CO2  (cytosol)
   Genes: PP2334 [PP_2334]

347. Vanillate:oxygen oxidoreductase (demethylating)
   Oxygen + Vanillate + NADH => 3,4-Dihydroxybenzoate + H2O + Formaldehyde + NAD+  (cytosol)
   Genes: PP3736 [PP_3736] and PP3737 [PP_3737]

348. Protocatechuate:oxygen 4,5-oxidoreductase (decyclizing)
   3,4-Dihydroxybenzoate + Oxygen + H+ => 4-Carboxy-2-hydroxymuconate semialdehyde  (cytosol)
   Genes: PP2518 [PP_2518]

349. Protocatechuate:oxygen 3,4-oxidoreductase (decyclizing)
   3,4-Dihydroxybenzoate + Oxygen => 3-Carboxy-cis,cis-muconate + 2 H+  (cytosol)
   Genes: PP4656 [PP_4656] and PP4655 [PP_4655]

350. Phosphoribosyl-ATP pyrophosphohydrolase
   H2O + Phosphoribosyl-ATP + 3 H+ => Pyrophosphate + Phosphoribosyl-AMP  (cytosol)
   Genes: PP5015 [PP_5015]

351. Phosphoribosyl-AMP 1,6-hydrolase
   H2O + Phosphoribosyl-AMP => 4 H+ + 5-(5-Phospho-D-ribosylaminoformimino)-1-(5-phosphoribosyl)-imidazole-4-carboxamide  (cytosol)
   Genes: PP5014 [PP_5014]

352. S-(2-Hydroxyacyl)glutathione hydrolase
   H2O + (R)-S-Lactoylglutathione => Glutathione + (R)-Lactate + H+  (cytosol)
   Genes: PP4144 [PP_4144]

353. 2-Hexaprenyl-3-methyl-6-methoxy-1,4-benzoquinone + Oxygen +NADPH >=<2-Hexaprenyl-3-methyl-5-hydroxy-6-methoxy-1,4-benzoquinone +NADP+ + H2O
   Oxygen + NADPH + 2-Hexaprenyl-3-methyl-6-methoxy-1,4-benzoquinone + H+ => H2O + NADP+ + 2-Hexaprenyl-3-methyl-5-hydroxy-6-methoxy-1,4-benzoquinone  (cytosol)
   Genes: PP0427 [PP_0427]

354. dTDP-6-deoxy-L-mannose:NADP+ 4-oxidoreductase (R)
   GDP-4-dehydro-6-deoxy-L-mannose + NADPH + H+ => NADP+ + GDP-6-deoxy-L-mannose  (cytosol)
   Genes: PP1784 [PP_1784]

355. ATP:S5-methyl-5-thio-D-ribose 1-phosphotransferase
   5-Methylthio-D-ribose + ATP => ADP + 5-Methylthio-D-ribose 1-phosphate + H+  (cytosol)

356. 5-Methylthio-5-deoxy-D-ribose-1-phosphate ketol-isomerase
   5-Methylthio-D-ribose 1-phosphate <=> 5-Methylthio-5-deoxy-D-ribulose 1-phosphate  (cytosol)
   Genes: PP1766 [PP_1766]

357. MDRPD
   5-Methylthio-5-deoxy-D-ribulose 1-phosphate => H2O + 2,3-diketo5-methylthio-1-phosphopentane  (cytosol)

358. enolase-phosphatase E-1
   H2O + 2,3-diketo5-methylthio-1-phosphopentane => 1,2-dihydroxy-3-keto-5-methylthiopentene + Orthophosphate + 2 H+  (cytosol)

359. 1,2-dihydroxy-3-keto-5-methylthiopentene dioxygenase (3-methylthiopropionate)
   1,2-dihydroxy-3-keto-5-methylthiopentene + Oxygen => Formate + 3-(Methylthio)propionic acid + CO  (cytosol)
   Genes: PP1832 [PP_1832]

360. 1,2-dihydroxy-3-keto-5-methylthiopentene dioxygenase (2-keto-4-methylthiobutyrate)
   1,2-dihydroxy-3-keto-5-methylthiopentene + Oxygen => 2-keto-4-methylthiobutyrate + Formate  (cytosol)
   Genes: PP1832 [PP_1832]

361. 2-keto-4-methylthiobutyrate transamination
   L-Phenylalanine + 2-keto-4-methylthiobutyrate => L-Methionine + 2-oxo-3-p-tolylpropanate  (cytosol)
   Genes: PP1972 [PP_1972]

362. 2-keto-4-methylthiobutyrate transamination
   2-keto-4-methylthiobutyrate + L-Tyrosine => L-Methionine + 3-(4-hydroxyphenyl)-2-oxopropanoate  (cytosol)
   Genes: PP1972 [PP_1972]

363. N-Ribosylnicotinamide ribohydrolase
   H2O + N-Ribosylnicotinamide => Nicotinamide + D-Ribose + H+  (cytosol)
   Genes: PP2460 [PP_2460]

364. ribokinase
   D-Ribose + ATP => ADP + D-Ribose 5-phosphate + H+  (cytosol)
   Genes: PP2458 [PP_2458]

365. ATP:D-ribose-5-phosphate pyrophosphotransferase
   D-Ribose 5-phosphate + ATP <=> 5-Phospho-alpha-D-ribose 1-diphosphate + AMP + H+  (cytosol)
   Genes: PP0722 [PP_0722]

366. Nicotinate D-ribonucleotide:pyrophosphate phosphoribosyltransferase
   Nicotinate D-ribonucleotide + Pyrophosphate <=> 5-Phospho-alpha-D-ribose 1-diphosphate + H+ + Nicotinate  (cytosol)
   Genes: PP4868 [PP_4868]

367. Nicotinate-nucleotide:pyrophosphate phosphoribosyltransferase(carboxylating) (R)
   5-Phospho-alpha-D-ribose 1-diphosphate + Pyridine-2,3-dicarboxylate + 2 H+ => Nicotinate D-ribonucleotide + Pyrophosphate + CO2  (cytosol)
   Genes: PP0787 [PP_0787]

368. ATP:nicotinamide-nucleotide adenylyltransferase
   Nicotinate D-ribonucleotide + H+ + ATP <=> Pyrophosphate + Deamino-NAD+  (cytosol)
   Genes: PP4810 [PP_4810]

369. NADS1
   NH4+ + Deamino-NAD+ + ATP => Pyrophosphate + AMP + H+ + NAD+  (cytosol)
   Genes: PP4869 [PP_4869]

370. 3,4 Dihydroxy-2-butanone-4-phosphate synthase
   D-Ribose 5-phosphate => 3,4-dihydroxy-2-butanone 4-phosphate + Formate + H+  (cytosol)
   Genes: PP0516 [PP_0516] or PP3813 [PP_3813] or PP0530 [PP_0530]

371. riboflavin synthase
   3,4-dihydroxy-2-butanone 4-phosphate + 4-(1-D-Ribitylamino)-5-amino-2,6-dihydroxypyrimidine => 2 H2O + Orthophosphate + 6,7-Dimethyl-8-(1-D-ribityl)lumazine  (cytosol)
   Genes: PP0517 [PP_0517]

372. 6,7-Dimethyl-8-(1-D-ribityl)lumazine:6,7-dimethyl-8-(1-D-ribityl)lumazine 2,3-butanediyltransferase
   2 6,7-Dimethyl-8-(1-D-ribityl)lumazine => Riboflavin + 4-(1-D-Ribitylamino)-5-amino-2,6-dihydroxypyrimidine  (cytosol)
   Genes: PP0515 [PP_0515] or PP2916 [PP_2916]

373. ATP:riboflavin 5'-phosphotransferase
   Riboflavin + ATP => FMN + ADP + H+  (cytosol)
   Genes: PP0602 [PP_0602]

374. ATP:FMN adenylyltransferase
   FMN + H+ + ATP => FAD + Pyrophosphate  (cytosol)
   Genes: PP0602 [PP_0602]

375. UDP-2,3-diacetamido- 2,3-dideoxy-D-glucuronatre 2-epimerase
   UDP-2,3-diacetamido- 2,3-dideoxy-D-glucuronic acid => UDP-N-acetyl-D-manosamine (2NAc3NAc) acid  (cytosol)
   Genes: PP1811 [PP_1811]

376. Succinate-semialdehyde:NADP+ oxidoreductase
   H2O + Succinate semialdehyde + NADP+ => NADPH + Succinate + 2 H+  (cytosol)
   Genes: PP0213 [PP_0213] or PP2488 [PP_2488]

377. GTP pyrophosphate-lyase (cyclizing)
   H+ + GTP => Pyrophosphate + 3',5'-Cyclic GMP  (cytosol)
   Genes: PP5222 [PP_5222]

378. S-Adenosyl-L-methionine:1-precorrin-6Y C5,15-methyltransferase(C-12-decarboxylating)
   2 S-Adenosyl-L-methionine + Precorrin 6Y => CO2 + 2 H+ + Precorrin 8X + 2 S-Adenosyl-L-homocysteine  (cytosol)
   Genes: PP4830 [PP_4830]

379. Precorrin 8X 11,12-methylmutase
   Precorrin 8X => Hydrogenobyrinate + 6 H+  (cytosol)
   Genes: PP4828 [PP_4828]

380. GTP cyclohydrolase II (25drapp)
   3 H2O + GTP => Pyrophosphate + 2,5-Diamino-6-hydroxy-4-(5'-phosphoribosylamino)-pyrimidine + Formate + 2 H+  (cytosol)
   Genes: (PP3813 [PP_3813]) or (PP0522 [PP_0522]) or (PP0516 [PP_0516])

381. DHPPDA2
   H2O + 2,5-Diamino-6-hydroxy-4-(5'-phosphoribosylamino)-pyrimidine + H+ => 5-Amino-6-(5'-phosphoribosylamino)uracil + NH4+  (cytosol)
   Genes: PP0514 [PP_0514]

382. 5-Amino-6-(5-phosphoribitylamino)uracil:NADP+ 1'-oxidoreductase (R)
   5-Amino-6-(5'-phosphoribosylamino)uracil + NADPH + H+ => NADP+ + 5-Amino-6-(5'-phosphoribitylamino)uracil  (cytosol)
   Genes: PP0514 [PP_0514]

383. PMDPHT
   H2O + 5-Amino-6-(5'-phosphoribitylamino)uracil => Orthophosphate + 4-(1-D-Ribitylamino)-5-amino-2,6-dihydroxypyrimidine  (cytosol)
   Genes: PP4565 [PP_4565]

384. iron (III) dicitrate transport via ABC system
   2 Citrate [extra_organism] + Fe3+ [extra_organism] + H2O [cytosol] + ATP [cytosol] => ADP [cytosol] + Orthophosphate [cytosol] + Fe3+ [cytosol] + H+ [cytosol] + 2 Citrate [cytosol]
   Genes: PP4613 [PP_4613]

385. O-Succinyl-L-homoserine succinate-lyase (adding cysteine)
   H2O + O-Succinyl-L-homoserine => NH4+ + Succinate + H+ + 2-Oxobutanoate  (cytosol)
   Genes: PP0659 [PP_0659]

386. 5-Aminolevulinate hydro-lyase(adding 5-aminolevulinate andcyclizing)
   2 5-Aminolevulinate => 2 H2O + Porphobilinogen + H+  (cytosol)
   Genes: (PP2913 [PP_2913]) or (PP3322 [PP_3322])

387. Porphobilinogen ammonia-lyase (polymerizing)
   H2O + 4 Porphobilinogen => Hydroxymethylbilane + 4 NH4+  (cytosol)
   Genes: PP0186 [PP_0186]

388. ATP:D-tagatose-6-phosphate 1-phosphotransferase
   ATP + D-Tagatose 6-phosphate => ADP + H+ + D-Tagatose 1,6-bisphosphate  (cytosol)
   Genes: PP0794 [PP_0794]

389. quinone oxidoreductase
   Ubiquinone-8 + NADPH => semiquinone-8 + NADP+  (cytosol)
   Genes: PP0072 [PP_0072]

390. 2-keto-gluconokinase
   2-Dehydro-D-gluconate + ATP => ADP + 6-Phospho-2-dehydro-D-gluconate + H+  (cytosol)
   Genes: PP3378 [PP_3378]

391. Benzoate + NADH + H+ + Oxygen >=<1,6-Dihydroxy-cis-2,4-cyclohexadiene-1-carboxylic acid + NAD+
   Oxygen + Benzoate + 2 H+ + NADH => 1,6-Dihydroxy-cis-2,4-cyclohexadiene-1-carboxylic acid + NAD+  (cytosol)
   Genes: PP3161 [PP_3161] and PP3162 [PP_3162] and PP3163 [PP_3163]

392. cis-1,2-Dihydroxycyclohexa-3,5-diene-1-carboxylate:NAD+oxidoreductase
   1,6-Dihydroxy-cis-2,4-cyclohexadiene-1-carboxylic acid + NAD+ => CO2 + H+ + Catechol + NADH  (cytosol)
   Genes: PP3164 [PP_3164]

393. beta-D-Glucosyl-2-coumarinate glucohydrolase
   H2O + cis-beta-D-Glucosyl-2-hydroxycinnamate => D-Glucose + cis-2-Hydroxy cinnamate  (cytosol)
   Genes: PP1403 [PP_1403]

394. quinoprotein glucose dehydrogenase
   D-Glucose + Ubiquinone-8 => Ubiquinol-8 + 1,5-Gluconolactone  (cytosol)
   Genes: PP1444 [PP_1444]

395. ATP:D-glucose 6-phosphotransferase
   D-Glucose + ATP => ADP + D-Glucose 6-phosphate + H+  (cytosol)
   Genes: PP1011 [PP_1011]

396. D-Glucose-6-phosphate ketol-isomerase
   D-Glucose 6-phosphate <=> D-Fructose 6-phosphate  (cytosol)
   Genes: (PP4701 [PP_4701]) or (PP1808 [PP_1808])

397. D-Mannose-6-phosphate ketol-isomerase
   D-Mannose 6-phosphate <=> D-Fructose 6-phosphate  (cytosol)
   Genes: PP1277 [PP_1277]

398. fructose-1-phosphate kinase
   D-Fructose 1-phosphate + ATP => ADP + H+ + D-Fructose 1,6-bisphosphate  (cytosol)
   Genes: PP0794 [PP_0794]

399. L-Ornithine ammonia-lyase(cyclizing)
   L-Ornithine => L-Proline + NH4+  (cytosol)
   Genes: (PP4431 [PP_4431]) or (PP3190 [PP_3190]) or (PP3533 [PP_3533])

400. Proline dehydrogenase
   FAD + H2O + L-Proline => L-Glutamate 5-semialdehyde + FADH2  (cytosol)
   Genes: PP4947 [PP_4947]

401. L-Glutamate 5-semialdehyde >=< (S)-1-Pyrroline-5-carboxylate + H2O
   L-Glutamate 5-semialdehyde <=> (S)-1-Pyrroline-5-carboxylate + H2O + H+  (cytosol)

402. L-Proline:NADP+ 5-oxidoreductase (R)
   (S)-1-Pyrroline-5-carboxylate + NADPH + 2 H+ => L-Proline + NADP+  (cytosol)
   Genes: PP5095 [PP_5095]

403. L-Glutamate 5-semialdehyde:NAD+ oxidoreductase
   H2O + L-Glutamate 5-semialdehyde + NAD+ => L-Glutamate + 2 H+ + NADH  (cytosol)
   Genes: PP4947 [PP_4947]

404. L-threonine ammonia-lyase
   L-Threonine => NH4+ + 2-Oxobutanoate  (cytosol)
   Genes: (PP3191 [PP_3191]) or (PP4430 [PP_4430]) or (PP5149 [PP_5149]) or (PP3446 [PP_3446])

405. Pseudomonas putida common antigen assembly
   Pseudomonas Common O Polysaccharide + Pseudomonas LPS core precursor 9 + KDO2-lipidA => H2O + Pseudomonas putida LPS - common antigen  (extra_organism)
   Genes: PP4936 [PP_4936]

406. ATP:D-glucose 6-phosphotransferase
   D-Mannose + ATP => ADP + D-Mannose 6-phosphate + H+  (cytosol)

407. sn-Glycero-3-phosphoethanolamine glycerophosphohydrolase
   H2O + sn-Glycero-3-phosphoethanolamine => sn-Glycerol 3-phosphate + Ethanolamine + H+  (cytosol)
   Genes: PP2152 [PP_2152]

408. Ethanolamine ammonia-lyase
   Ethanolamine => Acetaldehyde + NH4+  (cytosol)
   Genes: PP0542 [PP_0542] and PP0543 [PP_0543]

409. L-Arginine carboxy-lyase
   L-Arginine + H+ => CO2 + Agmatine  (cytosol)
   Genes: PP0567 [PP_0567]

410. Agmatine iminohydrolase
   H2O + Agmatine => NH4+ + N-Carbamoylputrescine  (cytosol)
   Genes: PP0266 [PP_0266]

411. 4-Aminobutanal:NAD+ 1-oxidoreductase
   H2O + 4-Aminobutanal + NAD+ => 4-Aminobutanoate + 2 H+ + NADH  (cytosol)
   Genes: PP5278 [PP_5278] or PP2589 [PP_2589] or PP2680 [PP_2680] or PP5258 [PP_5258] or PP3463 [PP_3463] or PP0545 [PP_0545] or PP2694 [PP_2694] or PP3357 [PP_3357]

412. myo-Inositol 4-phosphate phosphahydrolase
   myo-Inositol 4-phosphate + H2O => myo-Inositol + Orthophosphate + 2 H+  (cytosol)
   Genes: PP0838 [PP_0838]

413. O3-Acetyl-L-serine acetate-lyase (adding hydrogen sulfide)
   O-Acetyl-L-serine + Hydrogen sulfide => Acetate + L-Cysteine + H+  (cytosol)
   Genes: (PP4571 [PP_4571]) or (PP1654 [PP_1654])

414. 3-Octaprenyl-4-hydroxybenzoate >=< 2-Octaprenylphenol + CO2
   3-Octaprenyl-4-hydroxybenzoate + H+ => 2-Octaprenylphenol + CO2  (cytosol)
   Genes: PP5213 [PP_5213] or PP0548 [PP_0548]

415. uroporphyrinogen methyltransferase
   2 S-Adenosyl-L-methionine + Uroporphyrinogen III => Sirohydrochlorin + H+ + 2 S-Adenosyl-L-homocysteine  (cytosol)
   Genes: (PP0188 [PP_0188]) or (PP3999 [PP_3999]) or (PP2090 [PP_2090])

416. SHCHD2
   Sirohydrochlorin + NAD+ => Sirochlorin + H+ + NADH  (cytosol)
   Genes: PP3999 [PP_3999]

417. S-Adenosyl-L-methionine:uroporphyrin-III C-methyltransferase (R)
   Iron + Sirochlorin => Siroheme + 3 H+  (cytosol)
   Genes: PP3999 [PP_3999]

418. ADPribose ribophosphohydrolase
   ADPribose + H2O => D-Ribose 5-phosphate + AMP + 2 H+  (cytosol)
   Genes: PP4919 [PP_4919]

419. Pyridine-2,3-dicarboxylate + 2 H2O + Orthophosphate >=<Iminoaspartate + Glycerone phosphate (R)
   Iminoaspartate + Dihydroxyacetone phosphate => 2 H2O + Pyridine-2,3-dicarboxylate + Orthophosphate + H+  (cytosol)
   Genes: PP1231 [PP_1231]

420. ATP:NAD+ 2'-phosphotransferase
   ATP + NAD+ => ADP + NADP+ + H+  (cytosol)
   Genes: PP2012 [PP_2012]

421. ATP:L-homoserine O-phosphotransferase
   ATP + L-Homoserine => ADP + O-Phospho-L-homoserine + H+  (cytosol)
   Genes: PP0121 [PP_0121]

422. Sedoheptulose 1,7-bisphosphate D-glyceraldehyde-3-phosphate-lyase (R)
   Dihydroxyacetone phosphate + 4 H+ + D-Erythrose 4-phosphate => Sedoheptulose 1,7-bisphosphate  (cytosol)
   Genes: PP4960 [PP_4960]

423. dCTP aminohydrolase
   dCTP + H2O + H+ => dUTP + NH4+  (cytosol)
   Genes: PP1100 [PP_1100]

424. dUTP nucleotidohydrolase
   H2O + dUTP => Pyrophosphate + dUMP + H+  (cytosol)
   Genes: PP5286 [PP_5286]

425. N-(5-Phospho-beta-D-ribosyl)anthranilate ketol-isomerase
   N-(5-Phospho-D-ribosyl)anthranilate => 1-(2-Carboxyphenylamino)-1'-deoxy-D-ribulose 5'-phosphate  (cytosol)
   Genes: PP1995 [PP_1995]

426. 1-(2-Carboxyphenylamino)-1-deoxy-D-ribulose-5-phosphatecarboxy-lyase(cyclizing)
   1-(2-Carboxyphenylamino)-1'-deoxy-D-ribulose 5'-phosphate + H+ => H2O + Indoleglycerol phosphate + CO2  (cytosol)
   Genes: PP0422 [PP_0422]

427. 2-Propyn-1-al + PQQH2 >=< 2-Propyn-1-ol + PQQ (R)
   2-Propyn-1-ol + PQQ => PQQH2 + 2-Propyn-1-al  (cytosol)
   Genes: PP2674 [PP_2674]

428. 2-Propyn-1-al:NAD+ oxidoreductase
   H2O + 2-Propyn-1-al + NAD+ => Propynoate + H+ + NADH  (cytosol)
   Genes: PP5278 [PP_5278] or PP2589 [PP_2589] or PP2680 [PP_2680] or PP5258 [PP_5258] or PP3463 [PP_3463] or PP0545 [PP_0545] or PP2694 [PP_2694] or PP3357 [PP_3357]

429. Prephenate hydro-lyase (decarboxylating)
   Prephenate + H+ => Phenylpyruvate + H2O + CO2  (cytosol)
   Genes: PP1769 [PP_1769]

430. Phenylpyruvate:oxygen oxidoreductase (hydroxylating,decarboxylating)
   Phenylpyruvate + Oxygen + H+ => CO2 + 2-Hydroxyphenylacetate  (cytosol)
   Genes: PP2554 [PP_2554] or PP3433 [PP_3433]

431. S-adenosylmethione:2-demethylmenaquinone methyltransferase
   S-Adenosyl-L-methionine + 2-Demethylmenaquinone 8 => Menaquinone 8 + H+ + S-Adenosyl-L-homocysteine  (cytosol)
   Genes: PP5011 [PP_5011]

432. L-Cystine Lysteine-lyase (deaminating)
   H2O + L-Cystine => Pyruvate + Thiocysteine + NH4+  (cytosol)
   Genes: PP4594 [PP_4594]

433. Ornithine Decarboxylase
   L-Ornithine + H+ => Putrescine + CO2  (cytosol)
   Genes: PP0864 [PP_0864]

434. S-Adenosylmethioninamine:putrescine 3-aminopropyltransferase
   S-Adenosylmethioninamine + Putrescine => 5'-Methylthioadenosine + H+ + Spermidine  (cytosol)

435. 4-aminobutanoate cyclization reaction
   4-Aminobutanal => 1-pyrroline + H2O + H+  (cytosol)

436. 1-pyrroline dehydrogenase
   1-pyrroline + 2 H2O + NAD+ => 4-Aminobutanoate + H+ + NADH  (cytosol)
   Genes: PP5278 [PP_5278] or PP2589 [PP_2589] or PP2680 [PP_2680] or PP5258 [PP_5258] or PP3463 [PP_3463] or PP0545 [PP_0545] or PP2694 [PP_2694] or PP3357 [PP_3357]

437. Cob(I)yrinate a,c diamide + ATP >=<Adenosyl cobyrinate a,c diamide + Pyrophosphate + Orthophosphate
   Cob(I)yrinate a,c diamide + H2O + ATP => Adenosyl cobyrinate a,c diamide + Pyrophosphate + Orthophosphate  (cytosol)
   Genes: PP1672 [PP_1672]

438. 4-Aminobutyraldehyde:NAD+ oxidoreductase
   H2O + 4-Aminobutanal + NADP+ => 4-Aminobutanoate + NADPH + 2 H+  (cytosol)
   Genes: PP5278 [PP_5278] or PP2589 [PP_2589] or PP2680 [PP_2680] or PP5258 [PP_5258] or PP3463 [PP_3463] or PP0545 [PP_0545] or PP2694 [PP_2694] or PP3357 [PP_3357]

439. Glutarate-semialdehyde:NAD+ oxidoreductase
   H2O + 5-Oxopentanoate + NAD+ => Glutarate + 2 H+ + NADH  (cytosol)
   Genes: PP0213 [PP_0213]

440. Orotidine-5'-phosphate carboxy-lyase
   Orotidine 5'-phosphate + H+ => UMP + CO2  (cytosol)
   Genes: PP1815 [PP_1815]

441. O3-Acetyl-L-serine acetate-lyase (adding hydrogen sulfide)
   Thiosulfate + O-Acetyl-L-serine + H+ => Acetate + S-Sulfo-L-cysteine  (cytosol)
   Genes: PP1654 [PP_1654]

442. 6-Phospho-D-glucono-1,5-lactone lactonohydrolase
   H2O + D-Glucono-1,5-lactone 6-phosphate => 6-Phospho-D-gluconate + H+  (cytosol)
   Genes: PP1023 [PP_1023]

443. 6-Phospho-D-gluconate:NADP+ 2-oxidoreductase (decarboxylating)
   6-Phospho-D-gluconate + NADP+ => CO2 + NADPH + D-Ribulose 5-phosphate  (cytosol)
   Genes: PP4043 [PP_4043]

444. 2-Amino-4-hydroxy-6-(erythro-1,2,3-trihydroxypropyl)dihydropteridine triphosphate lyase
   2-Amino-4-hydroxy-6-(erythro-1,2,3-trihydroxypropyl)dihydropteridine triphosphate => Triphosphate + 6-Pyruvoyltetrahydropterin + H+  (cytosol)
   Genes: PP2341 [PP_2341]

445. ATP:D-Gluconate 6-phosphotransferase
   D-Gluconic acid + ATP => ADP + 6-Phospho-D-gluconate + H+  (cytosol)
   Genes: PP3416 [PP_3416]

446. L-serine ammonia-lyase
   L-Serine => Pyruvate + NH4+  (cytosol)
   Genes: PP0297 [PP_0297] or PP0987 [PP_0987] or PP3144 [PP_3144] or PP3191 [PP_3191] or PP3446 [PP_3446] or PP4430 [PP_4430] or PP5149 [PP_5149] or PP2930 [PP_2930]

447. Cyanide sulfurtransferase
   Cyanide + Thiosulfate => Sulfite + H+ + Thiocyanate  (cytosol)
   Genes: PP0398 [PP_0398] or PP4907 [PP_4907]

448. 1D-myo-Inositol 3-phosphate phosphahydrolase
   H2O + 1L-myo-Inositol 1-phosphate => myo-Inositol + Orthophosphate + 2 H+  (cytosol)
   Genes: PP0838 [PP_0838]

449. 4-(phosphonooxy)threonine:NAD oxidoreductase
   O-Phospho-4-hydroxy-L-threonine + H+ + NAD+ => 3-Amino-2-oxopropyl phosphate + CO2 + NADH  (cytosol)
   Genes: PP0402 [PP_0402]

450. Prephenate:NAD+ oxidoreductase(decarboxylating)
   Prephenate + NAD+ => 3-(4-Hydroxyphenyl)pyruvate + CO2 + NADH  (cytosol)
   Genes: PP1770 [PP_1770]

451. Deoxyadenosine aminohydrolase
   H2O + Deoxyadenosine + H+ => Deoxyinosine + NH4+  (cytosol)
   Genes: PP0591 [PP_0591]

452. N-Acetylmuramoyl-Ala amidohydrolase
   H2O + N-Acetylmuramoyl-Ala => N-Acetyl-D-muramoate + L-Alanine  (cytosol)
   Genes: PP4897 [PP_4897]

453. UDP-N-acetylmuramate:L-alanine ligase (ADP-forming)
   UDP-N-acetylmuramate + L-Alanine + ATP => ADP + UDP-N-acetylmuramoyl-L-alanine + Orthophosphate + H+  (cytosol)
   Genes: PP1338 [PP_1338]

454. 6-Carboxyhexanoyl-CoA:L-alanine C-carboxyhexanoyltransferase(decarboxylating)
   6-Carboxyhexanoyl-CoA + L-Alanine + H+ => 8-Amino-7-oxononanoate + CO2 + CoA  (cytosol)
   Genes: PP0363 [PP_0363]

455. ATP:glycerol 3-phosphotransferase
   Glycerol + ATP => ADP + sn-Glycerol 3-phosphate + H+  (cytosol)
   Genes: PP1075 [PP_1075]

456. C4-homoserine lactone acylase
   N-Butyryl-L-homoserine lactone + H2O => homoserine lactone + H+ + Butanoate  (cytosol)
   Genes: PP2901 [PP_2901]

457. Homogentisate:oxygen 1,2-oxidoreductase (decyclizing)
   Oxygen + Homogentisate => 4-Maleylacetoacetate + H+  (cytosol)
   Genes: PP4621 [PP_4621]

458. Urea amidohydrolase
   Urea + H2O + 2 H+ => CO2 + 2 NH4+  (cytosol)
   Genes: PP2844 [PP_2844] and PP2843 [PP_2843] and PP2845 [PP_2845]

459. ATP:pyridoxal 5'-phosphotransferase
   Pyridoxine + ATP => ADP + H+ + Pyridoxine phosphate  (cytosol)
   Genes: PP5357 [PP_5357]

460. L-Phenylalanine carboxy-lyase
   L-Phenylalanine + H+ => CO2 + Phenethylamine  (cytosol)
   Genes: PP2552 [PP_2552]

461. undecaprenol kinase
   Undecaprenol + ATP => ADP + Undecaprenyl phosphate + H+  (cytosol)
   Genes: PP2862 [PP_2862]

462. D-Glyceraldehyde:NAD+ oxidoreductase
   H2O + D-Glyceraldehyde + NAD+ => D-Glycerate + 2 H+ + NADH  (cytosol)
   Genes: PP5278 [PP_5278] or PP2589 [PP_2589] or PP2680 [PP_2680] or PP5258 [PP_5258] or PP3463 [PP_3463] or PP0545 [PP_0545] or PP2694 [PP_2694] or PP3357 [PP_3357]

463. ATP:(R)-glycerate 3-phosphotransferase
   D-Glycerate + ATP => ADP + 3-Phospho-D-glycerate + H+  (cytosol)
   Genes: PP3178 [PP_3178]

464. Selenocystathionine Lysteine-lyase (deaminating)
   H2O + Selenocystathionine => NH4+ + Selenocysteine + 2-Oxobutanoate  (cytosol)
   Genes: PP4594 [PP_4594]

465. (S)-Dihydroorotate:oxygen oxidoreductase
   Oxygen + (S)-Dihydroorotate => Orotate + H2O2  (cytosol)
   Genes: PP2095 [PP_2095]

466. D-Glucuronolactone:NAD+ oxidoreductase
   2 H2O + D-Glucuronolactone + NAD+ => D-Glucarate + 3 H+ + NADH  (cytosol)
   Genes: PP5278 [PP_5278] or PP2589 [PP_2589] or PP2680 [PP_2680] or PP5258 [PP_5258] or PP3463 [PP_3463] or PP0545 [PP_0545] or PP2694 [PP_2694] or PP3357 [PP_3357]

467. 4-Fumarylacetoacetate fumarylhydrola (R)
   H2O + 4-Fumarylacetoacetate => Acetoacetate + Fumarate + H+  (cytosol)
   Genes: PP4620 [PP_4620]

468. O-Acetyl-L-homoserine acetate-lyase (adding methanethiol)
   Hydrogen sulfide + O-Acetyl-L-homoserine => Acetate + L-Homocysteine + H+  (cytosol)
   Genes: (PP0659 [PP_0659]) or (PP2528 [PP_2528])

469. Gluconolactonase
   1,5-Gluconolactone + H2O => D-Gluconic acid + H+  (extra_organism)

470. trans-4-Hydroxy-L-proline:NAD+ oxidoreductase
   FAD + trans-4-Hydroxy-L-proline => L-1-Pyrroline-3-hydroxy-5-carboxylate + FADH2  (cytosol)
   Genes: PP4947 [PP_4947]

471. 2-C-Methyl-D-erythritol 2,4-cyclodiphosphate + 2 H+ >=<1-Hydroxy-2-methyl-2-butenyl 4-diphosphate + H2O
   2-C-Methyl-D-erythritol 2,4-cyclodiphosphate + H+ => H2O + 1-Hydroxy-2-methyl-2-butenyl 4-diphosphate  (cytosol)
   Genes: PP0853 [PP_0853]

472. dimethyallyl diphosphate:NAD+ oxidoreductase (R)
   1-Hydroxy-2-methyl-2-butenyl 4-diphosphate + H+ + NADH <=> Dimethylallyl diphosphate + H2O + NAD+  (cytosol)
   Genes: PP0606 [PP_0606]

473. 1-Hydroxy-2-methyl-2-butenyl 4-diphosphate + 2 H+ >=<Isopentenyl diphosphate + H2O
   1-Hydroxy-2-methyl-2-butenyl 4-diphosphate + H+ + NADH <=> H2O + NAD+ + Isopentenyl diphosphate  (cytosol)
   Genes: PP0606 [PP_0606]

474. Farnesyl diphosphate:Isopentenyl diphosphate farnesyl transferase
   trans,trans-Farnesyl diphosphate + 3 H+ + Isopentenyl diphosphate => Pyrophosphate + trans,trans,cis-Geranylgeranyl diphosphate  (cytosol)
   Genes: PP1595 [PP_1595]

475. di-trans,poly-cis-Decaprenyl-diphosphate:isopentenyl-diphosphateundecaprenylcistransferase
   trans,trans,cis-Geranylgeranyl diphosphate + 7 Isopentenyl diphosphate => 7 Pyrophosphate + di-trans,poly-cis-Undecaprenyl diphosphate  (cytosol)
   Genes: PP1595 [PP_1595]

476. undecaprenyl-diphosphate synthase
   all-trans-Decaprenyl diphosphate + Isopentenyl diphosphate => Pyrophosphate + di-trans,poly-cis-Undecaprenyl diphosphate  (cytosol)
   Genes: PP1595 [PP_1595]

477. GTP:alpha-D-mannose-1-phosphate guanylyltransferase
   D-Mannose 1-phosphate + H+ + GTP => Pyrophosphate + GDPmannose  (cytosol)
   Genes: PP1277 [PP_1277]

478. 3-Oxopropanoate:NAD+ oxidoreductase (decarboxylating,CoA-acetylating)
   3-Oxopropanoate + CoA + NAD+ => Acetyl-CoA + CO2 + NADH  (cytosol)
   Genes: (PP0597 [PP_0597]) or (PP4667 [PP_4667])

479. 2-Octaprenyl-6-hydroxyphenol + S-Adenosyl-L-methionine >=<2-Octaprenyl-6-methoxyphenol + S-Adenosyl-L-homocysteine
   2-Octaprenyl-6-hydroxyphenol + S-Adenosyl-L-methionine => 2-Octaprenyl-6-methoxyphenol + H+ + S-Adenosyl-L-homocysteine  (cytosol)
   Genes: PP1765 [PP_1765]

480. 2-octaprenyl-6-methoxyphenol hydroxylase
   Oxygen + NADPH + 2-Octaprenyl-6-methoxyphenol + H+ => H2O + NADP+ + 2-Octaprenyl-6-methoxy-1,4-benzoquinone  (cytosol)
   Genes: PP5199 [PP_5199]

481. IR02607
   S-Adenosyl-L-methionine + 2-Octaprenyl-6-methoxy-1,4-benzoquinone => H+ + S-Adenosyl-L-homocysteine + 2-Octaprenyl-3-methyl-6-methoxy-1,4-benzoquinone  (cytosol)
   Genes: PP5011 [PP_5011]

482. 2-Octaprenyl-3-methyl-6-methoxy-1,4-benzoquinol hydroxylase
   Oxygen + 2 2-Octaprenyl-3-methyl-6-methoxy-1,4-benzoquinone => 2 2-Octaprenyl-3-methyl-5-hydroxy-6-methoxy-1,4-benzoquinol  (cytosol)
   Genes: PP5197 [PP_5197]

483. 3-Dimethylubiquinonol 3-methyltransferase
   2-Octaprenyl-3-methyl-5-hydroxy-6-methoxy-1,4-benzoquinol + S-Adenosyl-L-methionine => Ubiquinol-8 + H+ + S-Adenosyl-L-homocysteine  (cytosol)
   Genes: PP1765 [PP_1765]

484. 2-Amino-4-hydroxy-6-(erythro-1,2,3-trihydroxypropyl)dihydropteridine triphosphate + H2O >=<Dihydroneopterin phosphate + Pyrophosphate
   2-Amino-4-hydroxy-6-(erythro-1,2,3-trihydroxypropyl)dihydropteridine triphosphate + H2O => Pyrophosphate + Dihydroneopterin phosphate + H+  (cytosol)

485. L-Histidinol:NAD+ oxidoreductase
   H2O + L-Histidinol + 2 NAD+ => 3 H+ + L-Histidine + 2 NADH  (cytosol)
   Genes: PP0966 [PP_0966]

486. L-Histidine ammonia-lyase
   L-Histidine <=> Urocanate + NH4+  (cytosol)
   Genes: PP5032 [PP_5032]

487. Gallate:oxygen 4,5-oxidoreductase (decyclizing)
   Gallate + Oxygen => 4-Carboxy-2-hydroxyhexa-2,4-dienedioate  (cytosol)
   Genes: PP2518 [PP_2518]

488. ACPS1
   apoprotein + CoA => Adenosine 3',5'-bisphosphate + acyl carrier protein + H+  (cytosol)
   Genes: PP1183 [PP_1183]

489. NTRIR2x
   Nitrite + 5 H+ + 3 NADH => 2 H2O + NH4+ + 3 NAD+  (cytosol)
   Genes: PP1706 [PP_1706] and PP1705 [PP_1705]

490. ATP:GTP 3'-pyrophosphotransferase
   ATP + GTP => Guanosine 3'-diphosphate 5'-triphosphate + AMP + H+  (cytosol)
   Genes: PP1656 [PP_1656]

491. Guanosine 3'-diphosphate 5'-triphosphate 5'-phosphohydrolase
   H2O + Guanosine 3'-diphosphate 5'-triphosphate <=> Guanosine 3',5'-bis(diphosphate) + Orthophosphate + H+  (cytosol)
   Genes: PP5216 [PP_5216]

492. Ferrocytochrome-c:hydrogen-peroxide oxidoreductase
   2 Ferrocytochrome c + H2O2 + 2 H+ => 2 Ferricytochrome c + 2 H2O  (cytosol)
   Genes: PP2943 [PP_2943]

493. 3-Methylcrotonoyl-CoA:carbon-dioxide ligase (ADP-forming)
   HCO3- + 3-Methylcrotonyl-CoA + ATP => ADP + Orthophosphate + 3-Methylglutaconyl-CoA + H+  (cytosol)
   Genes: PP4065 [PP_4065] and PP4067 [PP_4067]

494. 4-Methyl-2-oxopentanoate + CO2 >=<3-Carboxy-4-methyl-2-oxopentanoate (R)
   3-Carboxy-4-methyl-2-oxopentanoate + H+ => 4-Methyl-2-oxopentanoate + CO2  (cytosol)

495. O-Acetyl-L-homoserine acetate-lyase (adding methanethiol)
   O-Acetyl-L-homoserine + Methanethiol => Acetate + L-Methionine + H+  (cytosol)
   Genes: PP2528 [PP_2528]

496. dTTP:alpha-D-glucose-1-phosphate thymidylyltransferase
   D-Glucose 1-phosphate + dTTP + H+ <=> Pyrophosphate + dTDPglucose  (cytosol)
   Genes: PP1783 [PP_1783]

497. dTDPglucose >=< 4,6-Dideoxy-4-oxo-dTDP-D-glucose + H2O
   dTDPglucose => H2O + 4,6-Dideoxy-4-oxo-dTDP-D-glucose  (cytosol)
   Genes: PP1785 [PP_1785]

498. Pseudomonas Common O polysaccharide detachment
   H2O + Rha(alpha1,3)-Rha-(alpha1,2)-Rha-(alpha1,4)-N-acetylglucosamine pyrophosphorylundecaprenol => N-Acetyl-D-glucosaminyldiphosphoundecaprenol + Pseudomonas Common O Polysaccharide  (cytosol)

499. GDP=D-rhamnose:GlcNac-pyrophosphorylundecaprenol rhamnotransferase
   N-Acetyl-D-glucosaminyldiphosphoundecaprenol + GDP-6-deoxy-D-mannose => GDP + Rha-(alpha1,4)-N-acetylglucosamine pyrophosphorylundecaprenol + H+  (cytosol)
   Genes: PP1802 [PP_1802]

500. GDP-D-rhamnose:Rha-(alpha1,4)-N-acetylglucosamine pyrophosphorylundecaprenol rhamnotransferase
   Rha-(alpha1,4)-N-acetylglucosamine pyrophosphorylundecaprenol + GDP-6-deoxy-D-mannose => GDP + Rha-(alpha1,2)-Rha-(alpha1,4)-N-acetylglucosamine pyrophosphorylundecaprenol + H+  (cytosol)
   Genes: PP1780 [PP_1780]

501. GDP-D-rhamnose:Rha(alpha1,3)-Rha-(alpha1,4)-N-acetylglucosamine pyrophosphorylundecaprenol rhamnotransferase
   Rha-(alpha1,2)-Rha-(alpha1,4)-N-acetylglucosamine pyrophosphorylundecaprenol + GDP-6-deoxy-D-mannose => GDP + Rha(alpha1,3)-Rha-(alpha1,2)-Rha-(alpha1,4)-N-acetylglucosamine pyrophosphorylundecaprenol + H+  (cytosol)
   Genes: PP1801 [PP_1801]

502. glycogen phosphorylase
   Glycogen + Orthophosphate => D-Glucose 1-phosphate  (cytosol)
   Genes: PP5041 [PP_5041]

503. ATP:alpha-D-glucose-1-phosphate adenyltransferase
   D-Glucose 1-phosphate + H+ + ATP => Pyrophosphate + ADPglucose  (cytosol)

504. glycogen synthase (ADPGlc)
   ADPglucose => ADP + Glycogen + H+  (cytosol)
   Genes: PP4050 [PP_4050]